Lipids in an organism or community that the file does not name
Subsystem of draft (petemeng/metagenomics-best-practices), a genome-scale metabolic model of an organism or community that the file does not name. It holds 3 reactions and 6 genes.
The model file names no subsystems; reactions are grouped by the subsystem or pathway that their identifiers have in BiGG, VMH, KEGG or MetaCyc, so a group may be only a fragment of its pathway.

- 2 2-Methylbutanoyl-CoA + O2 => 2 Trans-2-Methylbut-2-enoyl-CoA + 2 H2O in the cytosol. Acyl CoA dehydrogenase  2 methylbutnoyl CoA (EC 1.3.99.2), no gene assigned. MetaNetX MNXR95309.
- NAD+ + Palmitoyl-CoA (n-C16:0CoA) <=> H+ + Trans-Hexadec-2-enoyl-CoA + NADH in the cytosol. Acyl-CoA dehydrogenase (hexadecanoyl-CoA), encoded by SGB_006__k141_29186_2. Rhea 46072, 46073; MetaNetX MNXR95316.
- Acetyl-CoA + 17 H+ + 6 Malonyl CoA + 12 NADPH => 6 CO2 + 7 CoA + 5 H2O + 12 NADP+ + Tetradecanoate (n-C14:0) in the cytosol. B-ketoacyl synthetase (n-C14:0) (EC 2.3.1.41), encoded by (SGB_006__k141_29131_1 and SGB_006__k141_29131_2 and SGB_006__k141_38698_2) or (SGB_006__k141_29131_1 and SGB_006__k141_29131_2 and SGB_006__k141_31088_1 and SGB_006__k141_50976_2). MetaNetX MNXR100917.